Amino sugar and nucleotide sugar metabolism in Homo sapiens
Subsystem of blankName (saracardoso/Metabolic_Models), a genome-scale metabolic model of Homo sapiens. It holds 32 reactions and 31 genes.

reaction | equation | compartment | EC | gene rule | PMID
MAR03986 | 2 chitin-component + H2O => chitobiose | extracellular | - | CHIT1 or CHIA | 17267599 Closed in the default model.
MAR03988 | chitobiose + H2O => 2 N-acetylglucosamine | lysosome | 3.2.1.52 | HEXB or HEXD or HEXA | 10481922, 2423070, 6219664, 758959
MAR04124 | H+ + UDP-glucuronate => CO2 + UDP-xylose | endoplasmic reticulum | 4.1.1.35 | UXS1 | 11877387
MAR04494 | ATP + glucosamine => ADP + glucosamine-6-phosphate + H+ | cytosol | 2.7.1.1 | GCK or HKDC1 or HK1 or HK2 or HK3 | 16906315, 7061426, 7150652, 8717435 Closed in the default model.
MAR04299 | glucosamine-6-phosphate + H2O => fructose-6-phosphate + H+ + NH3 | cytosol | 3.5.99.6 | GNPDA1 or GNPDA2 | 10481053, 12965206, 14484386, 7577655
MAR04300 | fructose-6-phosphate + glutamine => glucosamine-6-phosphate + glutamate | cytosol | 2.6.1.16 | GFPT2 or GFPT1 | 10806197, 1247594 Closed in the default model.
MAR04628 | acetyl-CoA + glucosamine-6-phosphate => CoA + H+ + N-acetylglucosamine-6-phosphate | cytosol | 2.3.1.4 | GNPNAT1 | 10777580, 13428743, 2390284
MAR04629 | H2O + N-acetylglucosamine-6-phosphate => acetate + glucosamine-6-phosphate | cytosol | 3.5.1.25 | AMDHD2 or CEMP1 | -
MAR04631 | N-acetylglucosamine-6-phosphate => N-acetylglucosamine-1-phosphate | cytosol | 5.4.2.3 | PGM3 | 11004509, 1149741
MAR04158 | H+ + N-acetylglucosamine-1-phosphate + UTP => PPi + UDP-N-acetylglucosamine | cytosol | 2.7.7.23 | UAP1 or UAP1L1 | 6303311
MAR04159 | UDP-N-acetyl-D-galactosamine <=> UDP-N-acetylglucosamine | cytosol | 5.1.3.7 | GALE | 11841944, 2820646, 656081
MAR04526 | H2O + UDP-N-acetylglucosamine => H+ + N-acetyl-D-mannosamine + UDP | cytosol | 5.1.3.14 | GNE | 10431835, 15748884, 3740419, 4337336, 5063602, 5417402, 9305887, 9305888 Closed in the default model.
MAR04527 | N-acetyl-D-mannosamine <=> N-acetylglucosamine | cytosol | 5.1.3.8 | RENBP | 10502668, 11098137, 3977862, 3995085, 6303311, 9990133
MAR04524 | ATP + N-acetylglucosamine => ADP + H+ + N-acetylglucosamine-6-phosphate | cytosol | 2.7.1.59 | NAGK | 10824116, 9523722
MAR04528 | ATP + N-acetyl-D-mannosamine => ADP + H+ + N-acetylmannosamine-6-phosphate | cytosol | 2.7.1.60 | GNE | 10431835, 6303311
MAR04529 | H2O + N-acetylmannosamine-6-phosphate + PEP => N-acetylneuraminate-9-phosphate + Pi | cytosol | 2.5.1.56, 2.5.1.57 | NANS | 10749855, 11886839, 3977862, 6093772
MAR04530 | H2O + N-acetylneuraminate-9-phosphate => N-acetylneuraminate + Pi | cytosol | 3.1.3.29 | NANP | 16237198, 6093772, 6651781
MAR04531 | H+ + N-acetylneuraminate + NADH + O2 => H2O + NAD+ + neungc | cytosol | 1.14.18.2 | - | 11522391, 12192086
MAR04532 | CMP-neuNGc + PPi <=> CTP + neungc | cytosol | 2.7.7.43 | CMAS | 1577759, 422125, 4288894, 4803836, 9689047
MAR08377 | CTP + N-acetylneuraminate => CMP-N-acetylneuraminate + PPi | cytosol | 2.7.7.43 | CMAS | -
MAR08373 | N-acetyl-D-mannosamine + pyruvate <=> N-acetylneuraminate | cytosol | - | NPL | -
MAR04525 | H2O + UDP-N-acetylglucosamine => H+ + N-acetyl-D-mannosamine + UDP | endoplasmic reticulum | 5.1.3.14 | GNE | 10431835, 15748884, 3740419, 4337336, 5063602, 5417402, 9305887, 9305888 Closed in the default model.
MAR04533 | CMP-neuNGc + H2O + NAD+ => CMP-N-acetylneuraminate + H+ + NADH + O2 | cytosol | 1.14.18.2 | - | 11211935, 2249689, 8112313
MAR04534 | CMP-neuNGc + H2O + NADP+ => CMP-N-acetylneuraminate + H+ + NADPH + O2 | cytosol | 1.14.18.2 | - | 10052592, 1964451, 2249689 Closed in the default model.
MAR04536 | CMP-N-acetylneuraminate + PPi <=> CTP + N-acetylneuraminate | nucleus | 2.7.7.43 | CMAS | 6084482, 9689047
MAR08366 | ATP + N-acetylgalactosamine => ADP + H+ + N-acetylgalactosamine-1-phosphate | cytosol | - | - | - Closed in the default model.
MAR08368 | H+ + N-acetylgalactosamine-1-phosphate + UTP => PPi + UDP-N-acetyl-D-galactosamine | cytosol | - | - | - Closed in the default model.
MAR08367 | ITP + N-acetylgalactosamine => H+ + IDP + N-acetylgalactosamine-1-phosphate | cytosol | - | - | - Closed in the default model.
MAR08371 | H2O + mannose-6-phosphate + PEP => 3-deoxy-D-glycero-D-galacto-2-nonulosonic acid-9-phosphate + Pi | cytosol | - | NANS | -
MAR08372 | 3-deoxy-D-glycero-D-galacto-2-nonulosonic acid-9-phosphate + H2O => 3-deoxy-D-glycero-D-galacto-2-nonulosonic acid + Pi | cytosol | - | - | -
MAR08375 | chitin-component + H2O => N-acetylglucosamine | cytosol | 3.2.1.14 | MANSC1 or CHI3L1 or CHIT1 or CHIA | - Closed in the default model.
MAR08376 | chitin-component + H2O => N-acetylglucosamine | extracellular | 3.2.1.14 | CHIA | - Closed in the default model.

Genes: CHIT1, CHIA, HEXB, HEXD, HEXA, UXS1, UAP1, UAP1L1, GALE, GNPDA1, GNPDA2, GFPT2, GFPT1, GCK, HKDC1, HK1, HK2, HK3, NAGK, GNE, RENBP, NANS, NANP, CMAS, GNPNAT1, AMDHD2, CEMP1, PGM3, NPL, MANSC1, CHI3L1